One subsystem of Path2Models BMID000000142362, a genome-scale metabolic model of Neisseria meningitidis serogroup B / serotype 15 (strain H44/76): 28 reactions and 19 genes.
The model assigns no subsystems; reactions are grouped by the KEGG pathway of their KEGG reaction, so a group may be only a fragment of its pathway. Arrows are two-way because the pipeline did not curate directions.

reaction | equation | compartment | EC | gene rule | PMID
5-phosphoribosylamine:diphosphate phospho-alpha-D-ribosyltransferase (glutamate-amidating) | H2O + L-glutamine zwitterion + 5-phosphoribosyl diphosphate <-> diphosphate(3-) + 5-phosphonato-D-ribosylaminium(1-) + L-glutamate | intracellular | 2.4.2.14 | NMBH4476_1498 | -
hydrogen-carbonate:L-glutamine amido-ligase (ADP-forming, carbamate-phosphorylating) | H2O + 2 ATP + L-glutamine zwitterion + bicarbonate <-> 2 H(+) + carbamoyl phosphate(2-) + 2 ADP + L-glutamate + phosphate | intracellular | 6.3.5.5 | NMBH4476_1792 or NMBH4476_1799 | -
carbamoyl-phosphate:L-aspartate carbamoyltransferase | H(+) + N-carbamoyl-L-aspartate(2-) + phosphate <-> carbamoyl phosphate(2-) + L-aspartate(1-) | intracellular | 2.1.3.2 | NMBH4476_0100 or NMBH4476_0101 | -
IMP:L-aspartate ligase (GDP-forming) | H(+) + IMP(2-) + L-aspartate(1-) + GTP <-> 2 H(+) + GDP(2-) + N(6)-(1,2-dicarboxylatoethyl)-AMP(4-) + phosphate | intracellular | 6.3.4.4 | NMBH4476_1371 | -
N6-(1,2-dicarboxyethyl)AMP AMP-lyase (fumarate-forming) | AMP + fumarate(2-) <-> N(6)-(1,2-dicarboxylatoethyl)-AMP(4-) | intracellular | 4.3.2.2 | NMBH4476_0279 | -
L-Asparagine amidohydrolase | NH4(+) + L-aspartate(1-) <-> L-asparagine zwitterion + H2O | intracellular | 3.5.1.1, 3.5.1.38, 3.5.5.4 | NMBH4476_0533 | -
L-aspartate:ammonia ligase (AMP-forming) | H(+) + diphosphate(3-) + AMP + L-asparagine zwitterion <-> NH4(+) + ATP + L-aspartate(1-) | intracellular | 6.3.1.1, 6.3.5.4 | NMBH4476_0533 | -
L-Aspartic acid:oxygen oxidoreductase (deaminating) | H2O + dioxygen + L-aspartate(1-) <-> NH4(+) + hydrogen peroxide + oxaloacetate | intracellular | 1.4.3.15, 1.4.3.16, 1.4.3.2 | NMBH4476_0386 | -
L-Aspartate ammonia-lyase | NH4(+) + fumarate(2-) <-> L-aspartate(1-) | intracellular | 3.5.1.38, 4.3.1.1 | NMBH4476_1140 | -
L-Citrulline:L-aspartate ligase (AMP-forming) | H(+) + diphosphate(3-) + AMP + (N(omega)-L-arginino)succinate(1-) <-> L-citrulline zwitterion + ATP + L-aspartate(1-) | intracellular | 6.3.4.5 | NMBH4476_2071 | -
L-aspartate:L-glutamine amido-ligase (AMP-forming) | H2O + ATP + L-glutamine zwitterion + L-aspartate(1-) <-> H(+) + diphosphate(3-) + AMP + L-asparagine zwitterion + L-glutamate | intracellular | 6.3.5.4 | NMBH4476_0533 | -
L-Alanine:2-oxoglutarate aminotransferase | pyruvate + L-glutamate <-> 2-oxoglutarate + L-alanine zwitterion | intracellular | 2.6.1.2 | NMBH4476_0748 | -
L-glutamate:NAD+ oxidoreductase (deaminating) | H2O + NAD(+) + L-glutamate <-> H(+) + NADH(2-) + NH4(+) + 2-oxoglutarate | intracellular | 1.4.1.2, 1.4.1.3, 1.4.1.4 | NMBH4476_0745 or NMBH4476_0511 | -
L-Glutamate:NADP+ oxidoreductase (deaminating) | H2O + NADP(+) + L-glutamate <-> H(+) + NH4(+) + 2-oxoglutarate + NADPH | intracellular | 1.4.1.13, 1.4.1.2, 1.4.1.3, 1.4.1.4 | NMBH4476_0511 or NMBH4476_0745 | -
L-glutamate:NAD+ oxidoreductase (transaminating) | H(+) + NADH(2-) + 2-oxoglutarate + L-glutamine zwitterion <-> NAD(+) + 2 L-glutamate | intracellular | 1.4.1.14 | NMBH4476_0511 or NMBH4476_0745 | -
L-Glutamate:ammonia ligase (ADP-forming) | H(+) + L-glutamine zwitterion + ADP + phosphate <-> NH4(+) + ATP + L-glutamate | intracellular | 6.3.1.2 | NMBH4476_0355 | -
(S)-1-pyrroline-5-carboxylate:NAD+ oxidoreductase | 2 H2O + (S)-1-pyrroline-5-carboxylate + NAD(+) <-> H(+) + NADH(2-) + L-glutamate | intracellular | 1.5.1.-, 1.5.1.12 | NMBH4476_0394 | -
(S)-1-pyrroline-5-carboxylate:NADP+ oxidoreductase | 2 H2O + (S)-1-pyrroline-5-carboxylate + NADP(+) <-> H(+) + NADPH + L-glutamate | intracellular | 1.5.1.12 | NMBH4476_0394 | -
L-glutamine:D-fructose-6-phosphate isomerase (deaminating) | L-glutamine zwitterion + beta-D-fructofuranose 6-phosphate(2-) <-> 2-ammonio-2-deoxy-D-glucopyranose 6-phosphate(1-) + L-glutamate | intracellular | 2.6.1.16 | NMBH4476_0031 | -
L-Glutamine amidohydrolase | H2O + L-glutamine zwitterion <-> NH4(+) + L-glutamate | intracellular | 1.4.1.13, 1.4.7.1, 3.5.1.2, 3.5.1.38, 4.3.3.6, 6.3.5.4, 6.3.5.5 | NMBH4476_0355 | -
L-Glutamate:NADP+ oxidoreductase (transaminating) | H(+) + 2-oxoglutarate + L-glutamine zwitterion + NADPH <-> NADP(+) + 2 L-glutamate | intracellular | 1.4.1.13 | NMBH4476_0511 or NMBH4476_0745 | -
L-Aspartate:2-oxoglutarate aminotransferase | oxaloacetate + L-glutamate <-> 2-oxoglutarate + L-aspartate(1-) | intracellular | 2.6.1.1 | NMBH4476_0748 | -
L-alanine:oxaloacetate aminotransferase | pyruvate + L-aspartate(1-) <-> L-alanine zwitterion + oxaloacetate | intracellular | 2.6.1.12 | NMBH4476_0748 | -
L-Alanine:glyoxylate aminotransferase | pyruvate + glycine <-> L-alanine zwitterion + glyoxylate | intracellular | 2.6.1.44 | NMBH4476_0748 | -
L-Alanine:NAD+ oxidoreductase (deaminating) | H2O + L-alanine zwitterion + NAD(+) <-> H(+) + NADH(2-) + NH4(+) + pyruvate | intracellular | 1.4.1.1 | NMBH4476_0748 | -
Succinate-semialdehyde:NAD+ oxidoreductase | 2 H(+) + NADH(2-) + succinate(2-) <-> 4-oxobutanoate + H2O + NAD(+) | intracellular | 1.2.1.16, 1.2.1.24 | NMBH4476_0737 | -
Succinate-semialdehyde:NADP+ oxidoreductase | 2 H(+) + succinate(2-) + NADPH <-> 4-oxobutanoate + H2O + NADP(+) | intracellular | 1.2.1.16, 1.2.1.79 | NMBH4476_0737 | -
2-(Nomega-L-arginino)succinate arginine-lyase (fumarate-forming) | L-argininium(1+) + fumarate(2-) <-> (N(omega)-L-arginino)succinate(1-) | intracellular | 4.3.2.1 | NMBH4476_1553 | -

Genes: NMBH4476_1498, NMBH4476_0279, NMBH4476_1371, NMBH4476_1792, NMBH4476_1799, NMBH4476_0100, NMBH4476_0101, NMBH4476_0533, NMBH4476_0386, NMBH4476_2071, NMBH4476_1140, NMBH4476_1553, NMBH4476_0748, NMBH4476_0737, NMBH4476_0745, NMBH4476_0511, NMBH4476_0355, NMBH4476_0394, NMBH4476_0031

Subsystem: Alanine, aspartate and glutamate metabolism